Cholesterol metabolism in Clostridium sp ATCC 29733
Subsystem of AGORA2 Clostridium sp ATCC 29733, a genome-scale metabolic model of Clostridium sp ATCC 29733, version 2.01. It holds 3 reactions and 2 genes.

- Dimethylallyl diphosphate + Isopentenyl diphosphate → Geranyl diphosphate + Diphosphate in the cytosol. Dimethylallyltranstransferase (EC 2.5.1.1), no gene assigned.
- Geranyl diphosphate + Isopentenyl diphosphate → Farnesyl diphosphate + Diphosphate in the cytosol. Geranyltranstransferase (EC 2.5.1.10), encoded by HMPREF0262_RS05075.
- Farnesyl diphosphate + Isopentenyl diphosphate → Diphosphate + trans,trans,cis-Geranylgeranyl diphosphate in the cytosol. Farnesyltranstransferase (Trans, Trans, Cis-Geranylgeranyl Diphosphate-Generating) (EC 2.5.1.-), encoded by HMPREF0262_RS02995.

Genes: HMPREF0262_RS02995, HMPREF0262_RS05075